One subsystem of AGORA2 Escherichia coli KTE233, a genome-scale metabolic model of Escherichia coli KTE233, version 2.01: 21 reactions and 14 genes.

reaction | equation | compartment | EC | gene rule | PMID
adenosylcobinamide amidohydrolase | adenosyl-cobyric acid + 1-Aminopropan-2-ol <=> Adenosyl cobinamide + H2O | cytosol | 3.5.1.90 | WP_001548497.1 | -
Adenosyl cobinamide kinase | Adenosyl cobinamide + ATP => Adenosyl cobinamide phosphate + ADP + H+ | cytosol | 2.7.1.156 | A191_RS00700 or (WP_000951792.1 or A191_RS10230) | -
Adenosyl cobinamide phosphate guanyltransferase | Adenosyl cobinamide phosphate + GTP + H+ => Adenosine-GDP-cobinamide + Diphosphate | cytosol | 2.7.1.156 | 1181777.3.4692_35.peg | -
Adenosylcobalamin 5-phosphate synthase | Adenosine-GDP-cobinamide + N1-(alpha-D-ribosyl)-5,6-dimethylbenzimidazole => Adenosylcobalamin + GMP + H+ | cytosol | 3.1.3.73 | 1181777.3.4691_37.peg | -
cob(I)alamin adenosyltransferase | ATP + Cob(I)alamin + H+ <=> Adenosylcobalamin + triphosphate(5-) | cytosol | 2.5.1.17 | - | -
Cobinamide adenyltransferase | ATP + Cobinamide + H+ <=> Adenosyl cobinamide + triphosphate(5-) | cytosol | 2.5.1.17 | A191_RS04225 | -
Adenosyl cobinamide kinase (GTP) | Adenosyl cobinamide + GTP => Adenosyl cobinamide phosphate + GDP + H+ | cytosol | 2.7.1.156 | A191_RS00700 or (A191_RS10230 or WP_000951792.1) | -
adenosylcobinamide-phosphate synthase | adenosyl-cobyric acid + 1-Aminopropan-2-ol + ATP => Adenosyl cobinamide + ADP + H+ + phosphate | cytosol | 6.3.1.10 | 1181777.3.3732.peg | -
adenosylcobinamide-phosphate synthase | adenosyl-cobyric acid + D-1-Aminopropan-2-ol O-phosphate + ATP => Adenosyl cobinamide phosphate + ADP + H+ + phosphate | cytosol | 6.3.1.10 | 1181777.3.3732.peg | -
precorrin-4 C11-methyltransferase | S-Adenosyl-L-methionine + cobalt-precorrin 4 => S-Adenosyl-L-homocysteine + cobalt-precorrin 5 + H+ | cytosol | 2.1.1.133 | - | -
S adenosyl L methionine precorrin 1 C methyltransferase | S-Adenosyl-L-methionine + Precorrin 1 <=> S-Adenosyl-L-homocysteine + dihydrosirohydrochlorin | cytosol | - | A191_RS15740 | -
S adenosyl L methionine uroporphyrinogen III C methyltransferase | S-Adenosyl-L-methionine + Uroporphyrinogen III <=> S-Adenosyl-L-homocysteine + H+ + Precorrin 1 | cytosol | - | A191_RS15740 | -
sirohydrochlorin dehydrogenase (NAD) | dihydrosirohydrochlorin + NAD+ => H+ + NADH + sirohydrochlorin | cytosol | 1.3.1.76, 2.1.1.107 | 1181777.3.1466_1.peg or 1181777.3.1466_1.peg | -
sirohydrochlorin ferrochelatase | Fe2+ + sirohydrochlorin => 3 H+ + Siroheme | cytosol | 2.1.1.107, 1.3.1.76, 4.99.1.4 | A191_RS15740 | -
precorrin-5 C1-methyltransferase | S-Adenosyl-L-methionine + cobalt-precorrin 5 + H2O => Acetaldehyde + S-Adenosyl-L-homocysteine + cobalt-precorrin 6 + H+ | cytosol | 2.1.1.- | - | -
Oxygen Independent coproporphyrinogen-III oxidase | 2 S-Adenosyl-L-methionine + Coproporphyrinogen III => 2 CO2 + 2 5-Deoxyadenosine + 2 L-methionine + Protoporphyrinogen IX | cytosol | 1.3.99.22 | A191_RS13315 | -
protoporphyrinogen oxidase (anaerobic) | 3 Fumarate + Protoporphyrinogen IX => Protoporphyrin + 3 Succinate | cytosol | 1.3.3.4 | A191_RS13395 | -
cob(II)yrinic acid a,c-diamide reductase | 2 Cob(II)yrinate a,c diamide + NADH => 2 Cob(I)yrinate a,c diamide + H+ + NAD+ | cytosol | 1.16.8.1 | - | -
cob(I)yrinic acid a,c-diamide adenosyltransferase | ATP + Cob(I)yrinate a,c diamide + H+ => Adenosyl cobyrinate diamide + triphosphate(5-) | cytosol | 2.5.1.17 | 1181777.3.3940_31.peg | -
L threonine kinase | ATP + L-threonine => ADP + H+ + L-Threonine O-3-phosphate | cytosol | 2.7.1.177 | - | -
alpha-ribazole 5-phosphate phosphatase | N1-(5-Phospho-alpha-D-ribosyl)-5,6-dimethylbenzimidazole + H2O => phosphate + N1-(alpha-D-ribosyl)-5,6-dimethylbenzimidazole | cytosol | 3.1.3.- | A191_RS07455 | -

Subsystem: Vitamin B12 metabolism